One subsystem of 999898.0 (lanl/friendlyNets), a genome-scale metabolic model of Peptococcaceae bacterium CEB3: 7 reactions and 6 genes.
The model file names no subsystems; reactions are grouped by the subsystem or pathway that their identifiers have in BiGG, VMH, KEGG or MetaCyc, so a group may be only a fragment of its pathway.

1. maltose glucohydrolase, EC 3.2.1.20
   Maltose + H2O -> 2 D-Glucose  (cytosol)
   Genes: WP_047828211.1

2. Amylomaltase (maltotetraose), EC 2.4.1.25, 2.4.1.8, 3.2.1.20
   Maltose + Maltotetraose <-> D-Glucose + Maltopentaose  (cytosol)
   Genes: WP_053060703.1

3. Maltose:phosphate 1-beta-D-glucosyltransferase, EC 2.4.1.8
   Phosphate + Maltose <-> beta-D-Glucose 1-phosphate + D-Glucose  (cytosol)
   Genes: WP_047829552.1

4. Amylomaltase (maltopentaose), EC 2.4.1.25, 2.4.1.8, 3.2.1.20
   Maltose + Maltopentaose <-> Maltohexaose + D-Glucose  (cytosol)
   Genes: WP_053060703.1

5. Amylomaltase (maltotriose), EC 2.4.1.25, 2.4.1.8, 3.2.1.20
   Maltose + Amylotriose <-> D-Glucose + Maltotetraose  (cytosol)
   Genes: WP_053060703.1

6. ATP:alpha-D-glucose-1-phosphate adenylyltransferase, EC 2.7.7.27
   ATP + Glucose-1-phosphate -> ADPglucose + PPi  (cytosol)
   Genes: WP_047829553.1 and WP_047829554.1

7. Trehalose-6-phosphate phosphohydrolase, EC 3.1.3.12
   Trehalose 6-phosphate + H2O -> TRHL + Phosphate  (cytosol)
   Genes: WP_047829813.1

Subsystem: Starch and sucrose metabolism